Drug metabolism in Escherichia coli DEC10B
Subsystem of AGORA2 Escherichia coli DEC10B, a genome-scale metabolic model of Escherichia coli DEC10B, version 2.01. It holds 183 reactions and 3 genes.

reaction | equation | compartment | EC | gene rule | PMID
1HIBUP_S_GLCAASE: 1-hydroxy S-ibuprofen beta-glucuronidase | 1-hydroxy S-ibuprofen-glucuronide + H2O => 1-hydroxy S-ibuprofen + D-glucuronate + H+ | cytosol | - | 868181.3.2649_56.peg | -
1HMDGLUC_GLCAASE: 1-OH-midazolam-glucuronide beta-glucuronidase | 1-OH-midazolam-glucuronide + H2O => 1-OH-midazolam + D-glucuronate | cytosol | - | 868181.3.2649_56.peg | -
2HATVACIDGLUC_GLCAASE: 2-hydroxy-atorvastatin-acyl-glucuronide beta-glucuronidase | 2-hydroxy-atorvastatin-acyl-glucuronide + H2O => 2-hydroxy-atorvastatin-acid / ortho-hydroxy-atorvastatin acid + D-glucuronate + H+ | cytosol | - | 868181.3.2649_56.peg | -
2HATVLACGLUC_GLCAASE: 2-hydroxy-atorvastatin-lactone-glucuronide beta-glucuronidase | 2-hydroxy-atorvastatin-lactone-glucuronide + H2O => 2-hydroxy-atorvastatin-lactone / ortho-hydroxy-atorvastatin lactone + D-glucuronate | cytosol | - | 868181.3.2649_56.peg | -
2HIBUP_S_GLCAASE: 2-hydroxy-S-ibuprofen beta-glucuronidase | 2-hydroxy S-ibuprofen-glucuronide + H2O => 2-hydroxy-S-ibuprofen + D-glucuronate + H+ | cytosol | - | 868181.3.2649_56.peg | -
2OH_CBZ_GLC_GLCAASE: 2-Hydroxy Carbamazepine Glucuronide beta-glucuronidase | 2-Hydroxy Carbamazepine Glucuronide + H2O => 2-Hydroxycarbamazepine + D-glucuronate | cytosol | - | 868181.3.2649_56.peg | -
2OH_MTZ_GLC_GLCAASE: 2-Hydroxymetronidazole Glucuronide beta-glucuronidase | 2-Hydroxymetronidazole Glucuronide + H2O => 2-Hydroxymetronidazole + D-glucuronate | cytosol | - | 868181.3.2649_56.peg | -
3HIBUP_S_GLCAASE: 3-hydroxy S-ibuprofen beta-glucuronidase | 3-hydroxy S-ibuprofen-glucuronide + H2O => 3-hydroxy S-ibuprofen + D-glucuronate + H+ | cytosol | - | 868181.3.2649_56.peg | -
3OH_CBZ_GLC_GLCAASE: 3-Hydroxy Carbamazepine Glucuronide beta-glucuronidase | 3-Hydroxy Carbamazepine Glucuronide + H2O => 3-Hydroxycarbamazepine + D-glucuronate | cytosol | - | 868181.3.2649_56.peg | -
3OH_DLOR_GLC_GLCAASE: 3-Hydroxydesloratadine Glucuronide beta-glucuronidase | 3-Hydroxydesloratadine Glucuronide + H2O => 3-Hydroxydesloratadine + D-glucuronate | cytosol | - | 868181.3.2649_56.peg | -
3OH_MDEA_GLC_GLCAASE: 3-Hydroxy N-Desethylamiodarone Glucuronide (3-Hydroxy_MDEA_Glc) (M15) beta-glucuronidase | 3-Hydroxy N-Desethylamiodarone Glucuronide (3-Hydroxy_MDEA_Glc) (M15) + H2O => 3-Hydroxy N-Desethylamiodarone (3-Hydroxy_MDEA) (M8) + D-glucuronate | cytosol | - | 868181.3.2649_56.peg | -
3OH_MXN_GLC_GLCAASE: 3-Hydroxymorphinan O-Glucuronide beta-glucuronidase | 3-Hydroxymorphinan O-Glucuronide + H2O => 3-Hydroxymorphinan + D-glucuronate | cytosol | - | 868181.3.2649_56.peg | -
4DH_TPNO_1GLC_GLCAASE: 4-Dehydroxytempol 1-O-Glucuronide beta-glucuronidase | 4-Dehydroxytempol 1-O-Glucuronide + H2O => 4-Dehydroxytempol + D-glucuronate + H+ | cytosol | - | 868181.3.2649_56.peg | -
4HMDGLUC_GLCAASE: 4-OH-midazolam-glucuronide beta-glucuronidase | 4-OH-midazolam-glucuronide + H2O => 4-OH-midazolam + D-glucuronate | cytosol | - | 868181.3.2649_56.peg | -
4OH_DCF_GLC_GLCAASE: 4-Hydroxydiclofenac Glucuronide beta-glucuronidase | 4-Hydroxydiclofenac Glucuronide + H2O => 4-Hydroxydiclofenac + D-glucuronate + H+ | cytosol | - | 868181.3.2649_56.peg | -
4OH_KP_GLC_GLCAASE: 4-Hydroxybenzyl Ketoprofen Glucuronide beta-glucuronidase | 4-Hydroxybenzyl Ketoprofen Glucuronide + H2O => 4-Hydroxybenzyl Ketoprofen + D-glucuronate + H+ | cytosol | - | 868181.3.2649_56.peg | -
4OH_LEVOLE_GLC_GLCAASE: 4-Hydroxy Levamisole Glucuronide beta-glucuronidase | 4-Hydroxy Levamisole Glucuronide + H2O => 4-Hydroxy Levamisole (M1) + D-glucuronate | cytosol | - | 868181.3.2649_56.peg | -
4OH_METH_GLC_GLCAASE: 4-Hydroxymethamphetamine Glucuronide beta-glucuronidase | 4-Hydroxymethamphetamine Glucuronide + H2O => 4-Hydroxymethamphetamine + D-glucuronate + H+ | cytosol | - | 868181.3.2649_56.peg | -
4OH_PROPL_GLC_GLCAASE: 4-Hydroxypropranolol Glucuronide beta-glucuronidase | 4-Hydroxypropranolol Glucuronide + H2O => 4-Hydroxypropanolol + D-glucuronate | cytosol | - | 868181.3.2649_56.peg | -
4OH_TRZ_GLC_GLCAASE: 4-Hydroxy Triazolam Glucuronide beta-glucuronidase | 4-Hydroxy Triazolam Glucuronide + H2O => 4-Hydroxytriazolam + D-glucuronate | cytosol | - | 868181.3.2649_56.peg | -
4OH_VCZ_GLC_GLCAASE: 4-Hydroxyvoriconazole Glucuronide beta-glucuronidase | 4-Hydroxyvoriconazole Glucuronide + H2O => 4-Hydroxyvoriconazole + D-glucuronate + H+ | cytosol | - | 868181.3.2649_56.peg | -
56DFURADH: Dihydrouracil Dehydrogenase (NADP) (5,6-dihydro-fluorouracil) | 5,6-Dihydro-5-fluorouracil + NADP+ <=> 5-Fluorouracil + H+ + NADPH | cytosol | - | 868181.3.3318_36.peg | -
5OHFVSGLU_GLCAASE: 5-hydroxy-fluvastatin-glucuronide beta-glucuronidase | 5-hydroxy-fluvastatin-glucuronide + H2O => 5-hydroxy-fluvastatin + D-glucuronate | cytosol | - | 868181.3.2649_56.peg | -
5OH_SULFP_GLC_GLCAASE: 5-Hydroxy-Sulfapyridine-O-Glucuronide beta-glucuronidase | 5-Hydroxy-Sulfapyridine-O-Glucuronide + H2O => 5-Hydroxy-Sulfapyridine + D-glucuronate + H+ | cytosol | - | 868181.3.2649_56.peg | -
6BHGLZGLC_GLCAASE: 6-beta-OH-gliclazide-glucuronide beta-glucuronidase | 6-beta-OH-gliclazide-glucuronide + H2O => 6-beta-OH-gliclazide + D-glucuronate | cytosol | - | 868181.3.2649_56.peg | -
6OHFVSGLU_GLCAASE: 6-hydroxy-fluvastatin-glucuronide beta-glucuronidase | 6-hydroxy-fluvastatin-glucuronide + H2O => 6-hydroxy-fluvastatin + D-glucuronate | cytosol | - | 868181.3.2649_56.peg | -
7BHGLZ_GLCAASE: 7-beta-OH-gliclazide beta-glucuronidase | 7-beta-OH-gliclazide-glucuronide + H2O => 7-beta-OH-gliclazide + D-glucuronate | cytosol | - | 868181.3.2649_56.peg | -
7OH_EFV_GLC_GLCAASE: 7-hydroxy-Efavirenz Glucuronide beta-glucuronidase | 7-hydroxy-Efavirenz Glucuronide + H2O => 7-hydroxy-Efavirenz + D-glucuronate + H+ | cytosol | - | 868181.3.2649_56.peg | -
814DIOH_EFV_GLC_GLCAASE: 8 14-Dihydroxyefavirenz Glucuronide beta-glucuronidase | 8,14-Dihydroxyefavirenz Glucuronide + H2O => 8,14-Dihydroxyefavirenz + D-glucuronate + H+ | cytosol | - | 868181.3.2649_56.peg | -
8OH_EFV_GLC_GLCAASE: 8-hydroxy-Efavirenz Glucuronide beta-glucuronidase | 8-hydroxy-Efavirenz Glucuronide + H2O => 8-hydroxy-Efavirenz + D-glucuronate + H+ | cytosol | - | 868181.3.2649_56.peg | -
ACMPGLU_GLCAASE: Acetaminophen glucuronide beta-glucuronidase | Acetaminophen glucuronide + H2O => acetaminophen/ paracetamol + D-glucuronate | cytosol | - | 868181.3.2649_56.peg | -
ACMP_GLC_GLCAASE: Acetaminophen Glucuronide beta-glucuronidase | Acetaminophen Glucuronide + H2O => acetaminophen/ paracetamol + D-glucuronate | cytosol | - | 868181.3.2649_56.peg | -
AC_AMN_B_GLY_GLC_GLCAASE: Acetyl 4-Aminobenzoylglycine Glucuronide beta-glucuronidase | Acetyl 4-Aminobenzoylglycine Glucuronide + H2O => Acetyl 4-Aminobenzoylglycine + D-glucuronate | cytosol | - | 868181.3.2649_56.peg | -
ALKP_R788epp: Glycerone Phosphate Phosphohydrolase (Fostamatinib), periplasmatic | O2 [periplasm] + R788 (Fostamatinib) [periplasm] => CO2 [periplasm] + H+ [cytosol] + phosphate [cytosol] + R406 [periplasm] | several | - | - | -
ALPZ_4OH_GLC_GLCAASE: 4-Hydroxyalprazolam Glucuronide beta-glucuronidase | 4-Hydroxyalprazolam Glucuronide + H2O => 4-Hydroxyalprazolam + D-glucuronate | cytosol | - | 868181.3.2649_56.peg | -
ALPZ_AOH_GLC_GLCAASE: Alpha-Hydroxyalprazolam Glucuronide beta-glucuronidase | Alpha-Hydroxyalprazolam Glucuronide + H2O => Alpha-Hydroxyalprazolam + D-glucuronate | cytosol | - | 868181.3.2649_56.peg | -
AM14_GLC_GLCAASE: Desmethylalfentanil Glucuronide (AM14 Glucuronide) beta-glucuronidase | Desmethylalfentanil Glucuronide (AM14 Glucuronide) + H2O => Desmethylalfentanil (AM14) + D-glucuronate + H+ | cytosol | - | 868181.3.2649_56.peg | -
AM1CGLC_GLCAASE: AM1c-glucuronide (cyclosporine) beta-glucuronidase | AM1c-glucuronide (cyclosporine) + H2O => AM1c (cyclosporine) + D-glucuronate | cytosol | - | 868181.3.2649_56.peg | -
AM5_GLC_GLCAASE: N-(4-Hydroxyphenyl)Propanamide Glucuronide (AM5 Glucuronide) beta-glucuronidase | N-(4-Hydroxyphenyl)Propanamide Glucuronide (AM5 Glucuronide) + H2O => N-(4-Hydroxyphenyl)Propanamide (AM5) + D-glucuronate + H+ | cytosol | - | 868181.3.2649_56.peg | -
AM6_GLC_GLCAASE: Desmethylnoralfentanil Glucuronide (AM6 Glucuronide) beta-glucuronidase | Desmethylnoralfentanil Glucuronide (AM6 Glucuronide) + H2O => Desmethylnoralfentanil (AM6) + D-glucuronate + H+ | cytosol | - | 868181.3.2649_56.peg | -
AMIO_C_GLC_GLCAASE: Carboxylamiodarone Glucuronide (M19) beta-glucuronidase | Carboxylamiodarone Glucuronide (M19) + H2O => Carboxylamiodarone (M12) + D-glucuronate + H+ | cytosol | - | 868181.3.2649_56.peg | -
AMIO_GLC_GLCAASE: Amiodarone Glucuronide (M16) beta-glucuronidase | Amiodarone Glucuronide (M16) + H2O => Amiodarone + D-glucuronate + H+ | cytosol | - | 868181.3.2649_56.peg | -
AMNTD_M6_GLC_GLCAASE: Amantadine M6 Glucuronide beta-glucuronidase | Amantadine M6 Glucuronide + H2O => Oxidation Product Of M3 M6 + D-glucuronate | cytosol | - | 868181.3.2649_56.peg | -
AMN_B_GLY_GLC_GLCAASE: 4-Aminobenzoylglycine Glucuronide beta-glucuronidase | 4-Aminobenzoylglycine Glucuronide + H2O => 4-Aminobenzoylglycine + D-glucuronate | cytosol | - | 868181.3.2649_56.peg | -
ATVACYLGLUC_GLCAASE: atorvastatin-acyl-glucuronide / G2 beta-glucuronidase | atorvastatin-acyl-glucuronide / G2 => atorvastatin-lactone + D-glucuronate | cytosol | - | 868181.3.2649_56.peg | -
ATVETHGLUC_GLCAASE: atorvastatin-ether-glucuronide -G1 beta-glucuronidase | atorvastatin-ether-glucuronide -G1 + 2 H2O => atorvastatin-acid + 2 D-glucuronate | cytosol | - | 868181.3.2649_56.peg | -
ATVLACGLUC_GLCAASE: atorvastatin-lactone-ether-glucuronide / G3 beta-glucuronidase | atorvastatin-lactone-ether-glucuronide / G3 + H2O => atorvastatin-lactone + D-glucuronate | cytosol | - | 868181.3.2649_56.peg | -
BHPM_GLC_GLCAASE: Bis-(P-Hydroxy-Phenyl)-Pyridyl-2-Methane Glucuronide beta-glucuronidase | Bis-(P-Hydroxy-Phenyl)-Pyridyl-2-Methane Glucuronide + H2O => (Bis-(P-Hydroxyphenyl)-Pyridyl-2-Methane + D-glucuronate + H+ | cytosol | - | 868181.3.2649_56.peg | -
BILR_M10_GLCAASE: BILR M10 beta-glucuronidase | BILR M10 + H2O => BILR 355 + D-glucuronate + H+ | cytosol | - | 868181.3.2649_56.peg | -
BILR_M12_GLCAASE: BILR M12 beta-glucuronidase | BILR M12 + H2O => BILR M7 + D-glucuronate + H+ | cytosol | - | 868181.3.2649_56.peg | -
BILR_M15_GLCAASE: BILR M15 beta-glucuronidase | BILR M15 + H2O => BILR M14 + D-glucuronate + H+ | cytosol | - | 868181.3.2649_56.peg | -
BILR_M16_GLCAASE: BILR M16 beta-glucuronidase | BILR M16 + H2O => BILR 355 + D-glucuronate + H+ | cytosol | - | 868181.3.2649_56.peg | -
BSN_GLC_GLCAASE: Bosentan Glucuronide beta-glucuronidase | Bosentan Glucuronide + H2O => Bosentan + D-glucuronate + H+ | cytosol | - | 868181.3.2649_56.peg | -
BZ_GLC_GLCAASE: Benzoic Acid Glucuronide beta-glucuronidase | Benzoic Acid Glucuronide + H2O => benzoate + D-glucuronate + H+ | cytosol | - | 868181.3.2649_56.peg | -
CAP_NRepp: Chloramphenicol Microbiota nitroreduction, periplasmatic | Chloramphenicol [periplasm] + H+ [cytosol] + NADPH [cytosol] <=> H2O [cytosol] + NADP+ [cytosol] + Nitrosochloramphenicol [periplasm] | several | - | - | -
CARIBUP_S_GLCAASE: S-carboxy ibuprofen beta-glucuronidase | S-carboxy ibuprofen glucuronide + H2O => S-carboxy ibuprofen + D-glucuronate + H+ | cytosol | - | 868181.3.2649_56.peg | -
CBZ_GLC_GLCAASE: Carbamazepine Glucuronide beta-glucuronidase | Carbamazepine Glucuronide + H2O => Carbamazepine + D-glucuronate | cytosol | - | 868181.3.2649_56.peg | -
CCOuqpp: Cytochrome Cbb3 oxidase (Ubiquinol), periplasmatic | 4 H+ [cytosol] + 0.5 O2 [cytosol] + Ubiquinol-8 [cytosol] => H2O [cytosol] + 4 H+ [periplasm] + Ubiquinone-8 [cytosol] | several | - | - | -
CD6168_GLC_GLCAASE: CD6168 Glucuronide beta-glucuronidase | CD6168 Glucuronide + H2O => CD6168 + D-glucuronate + 2 H+ | cytosol | - | 868181.3.2649_56.peg | -
CHLPHNCL_GLC_GLCAASE: Chloramphenicol 3-Glucuronide beta-glucuronidase | Chloramphenicol 3-Glucuronide + H2O => Chloramphenicol + D-glucuronate | cytosol | - | 868181.3.2649_56.peg | -
CLCXB_C_GLC_GLCAASE: Carboxycelecoxib Glucuronide beta-glucuronidase | Carboxycelecoxib Glucuronide + H2O => Carboxycelecoxib + D-glucuronate + H+ | cytosol | - | 868181.3.2649_56.peg | -
CLCXB_GLC_GLCAASE: Celecoxib Glucuronide beta-glucuronidase | Celecoxib Glucuronide + H2O => Celecoxib + D-glucuronate | cytosol | - | 868181.3.2649_56.peg | -
CLOBI_GLC_GLCAASE: Clopidogrel Acyl-Beta-D-Glucuronide beta-glucuronidase | Clopidogrel Acyl-Beta-D-Glucuronide + H2O => Clopidogrel Carboxylic Acid + D-glucuronate | cytosol | - | 868181.3.2649_56.peg | -
CVM1GLUC_GLCAASE: cerivastatin-M1-glucuronide beta-glucuronidase | cerivastatin-M1-glucuronide + H2O => cerivastatin-M1 + D-glucuronate | cytosol | - | 868181.3.2649_56.peg | -
CVM23GLUC_GLCAASE: cerivastatin-M23-glucuronide beta-glucuronidase | cerivastatin-M23-glucuronide + H2O => cerivastatin-M23 + D-glucuronate | cytosol | - | 868181.3.2649_56.peg | -
CZP_NRepp: Clonazepam Microbiota nitroreduction, periplasmatic | Clonazepam [periplasm] + 3 H+ [cytosol] + 3 NADPH [cytosol] <=> 7-Aminoclonazepam [periplasm] + 2 H2O [cytosol] + 3 NADP+ [cytosol] | several | - | - | -
DAA_GLC_GLCAASE: Deaminated Amiodarone Glucuronide (M14) beta-glucuronidase | Deaminated Amiodarone Glucuronide (M14) + H2O => Deaminated Amiodarone (M5) + D-glucuronate | cytosol | - | 868181.3.2649_56.peg | -
DCF_GLC_GLCAASE: Diclofenac Acyl Glucuronide beta-glucuronidase | Diclofenac Acyl Glucuronide + H2O => Diclofenac + D-glucuronate + H+ | cytosol | - | 868181.3.2649_56.peg | -
DDEA_GLC_GLCAASE: Di-N-Desethylamiodarone Glucuronide Conjugate (DDEA_Glc) beta-glucuronidase | Di-N-Desethylamiodarone Glucuronide Conjugate (DDEA_Glc) + H2O => Di-N-Desethylamiodarone (DDEA) + D-glucuronate | cytosol | - | 868181.3.2649_56.peg | -
DES_ASTZL_GLC_GLCAASE: Desmethylastemozole Glucuronide beta-glucuronidase | Desmethylastemozole Glucuronide + H2O => Desmethylastemizole + D-glucuronate | cytosol | - | 868181.3.2649_56.peg | -
DIGOXIN_GLC_GLCAASE: Digoxin 16-Glucuronide beta-glucuronidase | Digoxin 16-Glucuronide + H2O => Digoxin + D-glucuronate + H+ | cytosol | - | 868181.3.2649_56.peg | -
DLB_GLC_GLCAASE: Deleobuvir Glucuronide beta-glucuronidase | Deleobuvir Glucuronide + H2O => Deleobuvir + D-glucuronate + 2 H+ | cytosol | - | 868181.3.2649_56.peg | -
DNPZ_M11_GLCAASE: Donepezil Metabolite M11 beta-glucuronidase | Donepezil Metabolite M11 + H2O => 6-O-Desmethyldonepezil + D-glucuronate | cytosol | - | 868181.3.2649_56.peg | -
DNPZ_M12_GLCAASE: Donepezil Metabolite M12 beta-glucuronidase | Donepezil Metabolite M12 + H2O => 5-O-Desmethyl Donepezil + D-glucuronate | cytosol | - | 868181.3.2649_56.peg | -
DNPZ_M13_GLCAASE: Donepezil Metabolite M13 beta-glucuronidase | Donepezil Metabolite M13 + H2O => Donepezil Metabolite M9 + D-glucuronate | cytosol | - | 868181.3.2649_56.peg | -
DNPZ_M14_GLCAASE: Donepezil Metabolite M14 beta-glucuronidase | Donepezil Metabolite M14 + H2O => Donepezil Metabolite M9 + D-glucuronate | cytosol | - | 868181.3.2649_56.peg | -
DOH_ETR_GLC_GLCAASE: Etravarine Dihydroxylated Glucuronide beta-glucuronidase | Etravarine Dihydroxylated Glucuronide + H2O => Etravarine Dihydroxylated (M4, M5, M6) + D-glucuronate + H+ | cytosol | - | 868181.3.2649_56.peg | -
DOH_VCZ_GLC_GLCAASE: Dihydroxyvoriconazole Glucuronide beta-glucuronidase | Dihydroxyvoriconazole Glucuronide + H2O => Dihydroxyvoriconazole + D-glucuronate + H+ | cytosol | - | 868181.3.2649_56.peg | -
DXO_GLC_GLCAASE: Dextrorphan O-Glucuronide beta-glucuronidase | Dextrorphan O-Glucuronide + H2O => Dextrorphan + D-glucuronate + H+ | cytosol | - | 868181.3.2649_56.peg | -
EFV_GLC_GLCAASE: Efavirenz Glucuronide beta-glucuronidase | Efavirenz Glucuronide + H2O => Efavirenz + D-glucuronate + H+ | cytosol | - | 868181.3.2649_56.peg | -
ELTR_GLC_GLCAASE: Eltrombopag Glucuronide (M2) beta-glucuronidase | Eltrombopag Glucuronide (M2) + H2O => Eltrombopag + D-glucuronate + H+ | cytosol | - | 868181.3.2649_56.peg | -
ELTR_M4_GLCAASE: Eltrombopag M4 (Glucuronide Conjugate) beta-glucuronidase | Eltrombopag M4 (Glucuronide Conjugate) + H2O => D-glucuronate + H+ + Sb_Y (Intermediate Of M4) | cytosol | - | 868181.3.2649_56.peg | -
ESTRADIOLGLC_GLCAASE: Estradiol-17-glucuronide beta-glucuronidase | 17beta-estradiol 3-glucosiduronic acid + H2O => Estradiol c + D-glucuronate + H+ | cytosol | - | 868181.3.2649_56.peg | -
ESTRIOLGLC_GLCAASE: Estriol-16-glucuronide beta-glucuronidase | 16-Glucuronide-estriol + H2O => Estriol c + D-glucuronate + H+ | cytosol | - | 868181.3.2649_56.peg | -
ESTRONEGLC_GLCAASE: Estrone-3-glucuronide beta-glucuronidase | estrone 3-glucosiduronic acid + H2O => Estrone cytosol + D-glucuronate + H+ | cytosol | - | 868181.3.2649_56.peg | -
EZTMB_GLC_GLCAASE: Ezetimibe Glucuronide beta-glucuronidase | Ezetimibe Glucuronide + H2O => Ezetimibe + D-glucuronate | cytosol | - | 868181.3.2649_56.peg | -
FCSND: Cytosine Deaminase (5-Fluorocytosine) | 5-Fluorocytosine + H2O + H+ => 5-Fluorouracil + Ammonium | cytosol | - | 868181.3.648.peg | -
FCSNDepp: Cytosine Deaminase (5-Fluorocytosine), periplasmatic | 5-Fluorocytosine + H2O + H+ => 5-Fluorouracil + Ammonium | periplasm | - | - | -
FVSGLUC_GLCAASE: fluvstatin-glucuronide beta-glucuronidase | fluvstatin-glucuronide + H2O => fluvastatin + D-glucuronate | cytosol | - | 868181.3.2649_56.peg | -
FVSTETGLU_GLCAASE: des-isopropyl-dihydro-fluvastatin-tetranor-glucuronide beta-glucuronidase | des-isopropyl-dihydro-fluvastatin-tetranor-glucuronide + H2O => des-isopropyl-dihydro-fluvastatin-tetranor + D-glucuronate | cytosol | - | 868181.3.2649_56.peg | -
GLTMN_GLC_GLCAASE: Galantamine Glucuronide beta-glucuronidase | Galantamine Glucuronide + H2O => D-glucuronate + Galantamine | cytosol | - | 868181.3.2649_56.peg | -
GMFL_GLC_GLCAASE: Gemfibrozil 1-O-Beta-Glucuronide beta-glucuronidase | Gemfibrozil 1-O-Beta-Glucuronide + H2O => D-glucuronate + Gemfibrozil + H+ | cytosol | - | 868181.3.2649_56.peg | -
GMFL_MIII_GLC_GLCAASE: M3 Glucuronide beta-glucuronidase | M3 Glucuronide + H2O => D-glucuronate + Gemfibrozil M3 (Benzoic Acid Metabolite) + H+ | cytosol | - | 868181.3.2649_56.peg | -
GMFL_MII_GLC_GLCAASE: M2 Glucuronide beta-glucuronidase | M2 Glucuronide + H2O => D-glucuronate + Gemfibrozil M2 (Benzyl Alcohol Metabolite) + H+ | cytosol | - | 868181.3.2649_56.peg | -
GMFL_MI_GLC_GLCAASE: M1 Glucuronide beta-glucuronidase | M1 Glucuronide + H2O => D-glucuronate + Gemfibrozil M1 (4-Ring Hydroxylated Metabolite) + H+ | cytosol | - | 868181.3.2649_56.peg | -
GTACMP_GLCAASE: glucuronide-thiomethyl-acetaminophen conjugate beta-glucuronidase | glucuronide-thiomethyl-acetaminophen conjugate + H2O => D-glucuronate + thiomethyl-conjugate-acetaminophen | cytosol | - | 868181.3.2649_56.peg | -
HKtpp: H+/K+ Gastric/Non-Gastric P-ATPase And ABC ATPase, periplasmatic | ATP [cytosol] + H2O [cytosol] + potassium [periplasm] => ADP [cytosol] + H+ [periplasm] + potassium [cytosol] + phosphate [cytosol] | several | 3.6.3.10, 3.6.3.12 | - | -
HST_37_DIGLC_GLCAASE: Hesperetin 3 7-Diglucuronide beta-glucuronidase | H2O + Hesperetin 3,7-Diglucuronide => D-glucuronate + Hesperetin 7-O-Glucuronide (Aglycone Of Hesperidin) | cytosol | - | 868181.3.2649_56.peg | -
HST_7_GLC_GLCAASE: Hesperetin 7-O-Glucuronide (Aglycone Of Hesperidin) beta-glucuronidase | H2O + Hesperetin 7-O-Glucuronide (Aglycone Of Hesperidin) => D-glucuronate + Hesperetin | cytosol | - | 868181.3.2649_56.peg | -
HST_37_DIGLC_GLCAASE2: Hesperetin 3 7-Diglucuronide beta-glucuronidase | H2O + Hesperetin 3,7-Diglucuronide => D-glucuronate + Hesperetin 3-O-Glucuronide (Aglycone Of Hesperidin) | cytosol | - | 868181.3.2649_56.peg | -
HST_3_GLC_GLCAASE: Hesperetin 3-O-Glucuronide (Aglycone Of Hesperidin) beta-glucuronidase | H2O + Hesperetin 3-O-Glucuronide (Aglycone Of Hesperidin) => D-glucuronate + Hesperetin | cytosol | - | 868181.3.2649_56.peg | -
HST_3GLC_7S_GLCAASE: Hesperetin 3-O-Glucuronide 7-Sulfate beta-glucuronidase | H2O + Hesperetin 3-O-Glucuronide 7-Sulfate => D-glucuronate + H+ + Hesperetin 7-O-Sulfate | cytosol | - | 868181.3.2649_56.peg | -
HST_7GLC_3S_GLCAASE: Hesperetin 7-O-Glucuronide 3-Sulfate beta-glucuronidase | H2O + Hesperetin 7-O-Glucuronide 3-Sulfate => D-glucuronate + H+ + Hesperetin 3-O-Sulfate | cytosol | - | 868181.3.2649_56.peg | -
IBUPGLUC_GLCAASE: ibuprofen acyl glucuronide beta-glucuronidase | H2O + ibuprofen acyl glucuronide => D-glucuronate + H+ + ibuprofen-S | cytosol | - | 868181.3.2649_56.peg | -
IMN_GLC_GLCAASE: Indomethacin Glucuronide beta-glucuronidase | H2O + Indomethacin Glucuronide => D-glucuronate + H+ + Indomethacin | cytosol | - | 868181.3.2649_56.peg | -
INV_M1_GLCAASE: Indanyl Glucuronide M1 beta-glucuronidase | H2O + Indanyl Glucuronide M1 => D-glucuronate + H+ + Indinavir | cytosol | - | 868181.3.2649_56.peg | -
ISOSORBIDE_5MN_GLC_GLCAASE: Isosorbide 5-Mononitrate 2-Beta-D-Glucuronide beta-glucuronidase | H2O + Isosorbide 5-Mononitrate 2-Beta-D-Glucuronide => D-glucuronate + Isosorbide 5-Mononitrate | cytosol | - | 868181.3.2649_56.peg | -
KPROFEN_GLC_GLCAASE: Ketoprofen Glucuronide beta-glucuronidase | H2O + Ketoprofen Glucuronide => D-glucuronate + H+ + Ketoprofen (2-(3-Benzoylphenyl)Propionic Acid) | cytosol | - | 868181.3.2649_56.peg | -
LSTN1GLUC_GLCAASE: Losartan-N1-glucuronide beta-glucuronidase | H2O + Losartan-N1-glucuronide => D-glucuronate + H+ + Losartan | cytosol | - | 868181.3.2649_56.peg | -
LSTNM4_GLCAASE: Losartan-M4 (glucuronide derivative) beta-glucuronidase | H2O + Losartan-M4 (glucuronide derivative) => D-glucuronate + H+ + Losartan-E3174/ losartan-M6 | cytosol | - | 868181.3.2649_56.peg | -
LSTNM7_GLCAASE: Losartan-N2-glucuronide / Losartan-M7 beta-glucuronidase | H2O + Losartan-N2-glucuronide / Losartan-M7 => D-glucuronate + H+ + Losartan | cytosol | - | 868181.3.2649_56.peg | -
MDZGLC_GLCAASE: Midazolam-glucuronide beta-glucuronidase | H2O + Midazolam-Glucuronide => D-glucuronate + H+ + Midazolam | cytosol | - | 868181.3.2649_56.peg | -
MDZ_GLC_GLCAASE: Midazolam Glucuronide beta-glucuronidase | H2O + Midazolam Glucuronide => D-glucuronate + Midazolam | cytosol | - | 868181.3.2649_56.peg | -
MISO_GLC_GLCAASE: Misonidazole Glucuronide beta-glucuronidase | H2O + Misonidazole Glucuronide => D-glucuronate + Misonidazole | cytosol | - | 868181.3.2649_56.peg | -
MRPHN_3GLC_GLCAASE: Morphine 3-Glucuronide beta-glucuronidase | H2O + Morphine 3-Glucuronide => D-glucuronate + H+ + Morphine | cytosol | - | 868181.3.2649_56.peg | -
MRPHN_6GLC_GLCAASE: Morphine 6-Glucuronide beta-glucuronidase | H2O + Morphine 6-Glucuronide => D-glucuronate + H+ + Morphine | cytosol | - | 868181.3.2649_56.peg | -
MTZ_GLC_GLCAASE: Metronidazole Beta-D-Glucuronide beta-glucuronidase | H2O + Metronidazole Beta-D-Glucuronide => D-glucuronate + Metronidazole | cytosol | - | 868181.3.2649_56.peg | -
NSLDP_M5_GLC_GLCAASE: Nisoldipine (M5) Glucuronide beta-glucuronidase | H2O + Nisoldipine (M5) Glucuronide => D-glucuronate + H+ + Nisoldipine (M5) | cytosol | - | 868181.3.2649_56.peg | -
NVERP_GLC_GLCAASE: Norverapamil Glucuronide beta-glucuronidase | H2O + H+ + Norverapamil Glucuronide => D-glucuronate + Norverapamil | cytosol | - | 868181.3.2649_56.peg | -
NVERPtepp: beta-glucuronidase reaction product export Norverapamil, periplasmatic | Norverapamil [cytosol] => Norverapamil [periplasm] | several | - | - | -
NZP_NRepp: Nitrazepam Microbiota nitroreduction, periplasmatic | 3 H+ [periplasm] + 3 NADPH [cytosol] + Nitrazepam, Benzalin, Neozepam [periplasm] <=> 7-Amino Nitrozepam [periplasm] + 2 H2O [periplasm] + 3 NADP+ [cytosol] | several | - | - | -
N_OH_PHTN_GLC_GLCAASE: N-Hydroxylated Phenacetin Glucuronide beta-glucuronidase | N-Hydroxylated Phenacetin Glucuronide + H2O => N-Hydroxylated Phenacetin + D-glucuronate | cytosol | - | 868181.3.2649_56.peg | -
ODSM_EGLTMN_GLC_GLCAASE: O-Desmethylepigalantamine Glucuronide beta-glucuronidase | H2O + O-Desmethylepigalantamine Glucuronide => D-glucuronate + O-Desmethylepigalantamine | cytosol | - | 868181.3.2649_56.peg | -
ODSM_GLTMN_GLC_GLCAASE: O-Desmethylgalantamine Glucuronide beta-glucuronidase | H2O + O-Desmethylgalantamine Glucuronide => D-glucuronate + O-Desmethylgalantamine | cytosol | - | 868181.3.2649_56.peg | -
OH_ETR_GLC_GLCAASE: Etravarine Monohydroxylated Glucuronide (M7) beta-glucuronidase | H2O + Etravarine Monohydroxylated Glucuronide (M7) => D-glucuronate + H+ + Etravarine Monohydroxylated (M1, M2, M3) | cytosol | - | 868181.3.2649_56.peg | -
OH_PBL_GLC_GLCAASE: Phenobarbital O-Glucuronide beta-glucuronidase | H2O + Phenobarbital O-Glucuronide => D-glucuronate + P-Hydroxyphenobarbital | cytosol | - | 868181.3.2649_56.peg | -
PHPPA_GLC_GLCAASE: 3-(3-Hydroxyphenyl)Propionate Glucuronide beta-glucuronidase | H2O + 3-(3-Hydroxyphenyl)Propionate Glucuronide => D-glucuronate + p-hydroxyphenylpropionic acid | cytosol | - | 868181.3.2649_56.peg | -
PHTN_GLC_GLCAASE: Phenacetin Glucuronide beta-glucuronidase | H2O + Phenacetin Glucuronide => N-Hydroxylated Phenacetin + D-glucuronate | cytosol | - | 868181.3.2649_56.peg | -
PROB_GLC_GLCAASE: Probenecid Acyl Beta-D-Glucuronide beta-glucuronidase | H2O + Probenecid Acyl Beta-D-Glucuronide => D-glucuronate + H+ + Probenecid | cytosol | - | 868181.3.2649_56.peg | -
PRONT_GLC_GLCAASE: Prontosil Glucuronide beta-glucuronidase | H2O + Prontosil Glucuronide => D-glucuronate + Prontosil | cytosol | - | 868181.3.2649_56.peg | -
PROPL_GLC_GLCAASE: Propranolol Glucuronide beta-glucuronidase | H2O + Propranolol Glucuronide => D-glucuronate + Propranolol | cytosol | - | 868181.3.2649_56.peg | -
PRX_MII_GLC_GLCAASE: Paroxetine Mii Glucuronide beta-glucuronidase | H2O + Paroxetine Mii Glucuronide => D-glucuronate + H+ + Paroxetine Mii | cytosol | - | 868181.3.2649_56.peg | -
PRX_MI_GLC_GLCAASE: Paroxetine Mi Glucuronide beta-glucuronidase | H2O + Paroxetine Mi Glucuronide => D-glucuronate + H+ + Paroxetine Mi | cytosol | - | 868181.3.2649_56.peg | -
PTVSTGLUC_GLCAASE: pitavastatin-glucuronide beta-glucuronidase | 2 H2O + pitavastatin-glucuronide => 2 D-glucuronate + 2 H+ + pitavastatin | cytosol | - | 868181.3.2649_56.peg | -
PVSGLUC_GLCAASE: pravastatin glucuronide beta-glucuronidase | H2O + pravastatin glucuronide => D-glucuronate + pravastatin | cytosol | - | 868181.3.2649_56.peg | -
R406_GLC_GLCAASE: Lactam N-Glucuronide Of R406 beta-glucuronidase | H2O + Lactam N-Glucuronide Of R406 => D-glucuronate + H+ + R406 | cytosol | - | 868181.3.2649_56.peg | -
R529_GLC_GLCAASE: Glucuronide R529 beta-glucuronidase | H2O + Glucuronide R529 => D-glucuronate + H+ + R529 | cytosol | - | 868181.3.2649_56.peg | -
REGFNB_GLC_GLCAASE: Regorafenib-glucuronide beta-glucuronidase | H2O + regorafenib-N-ß-glucuronide => D-glucuronate + H+ + Regorafenib | cytosol | - | 868181.3.2649_56.peg | -
REP_GLC_GLCAASE: Repaglinide Acyl-Beta-D-Glucuronide beta-glucuronidase | H2O + Repaglinide Acyl-Beta-D-Glucuronide => D-glucuronate + H+ + Repaglinide | cytosol | - | 868181.3.2649_56.peg | -
RPN_104557_CB_GLC_GLCAASE: SKF 104557 Carbamyl Glucuronide beta-glucuronidase | H2O + SKF 104557 Carbamyl Glucuronide => CO2 + D-glucuronate + H+ + SKF 104557 (N-Despropyl Ropinirole) | cytosol | - | 868181.3.2649_56.peg | -
RPN_96990_GLC_GLCAASE: SKF 96990 Glucuronide beta-glucuronidase | H2O + SKF 96990 Glucuronide => D-glucuronate + SKF 96990 | cytosol | - | 868181.3.2649_56.peg | -
RPN_OH_GLC_GLCAASE: SKF 89124 Glucuronide beta-glucuronidase | H2O + SKF 89124 Glucuronide => D-glucuronate + Hydroxy Ropinirole | cytosol | - | 868181.3.2649_56.peg | -
RSVGLUC_GLCAASE: rosuvastatin-glucuronide beta-glucuronidase | 2 H2O + rosuvastatin-glucuronide => 2 D-glucuronate + 2 H+ + rosuvastatin | cytosol | - | 868181.3.2649_56.peg | -
R_6OH_WARF_GLC_GLCAASE: R-6-Hydroxywarfarin Glucuronate beta-glucuronidase | R-6-Hydroxywarfarin Glucuronate + H2O => R-6-Hydroxywarfarin + D-glucuronate + 2 H+ | cytosol | - | 868181.3.2649_56.peg | -
R_7OH_WARF_GLC_GLCAASE: R-7-Hydroxy Warfarin Glucuronate beta-glucuronidase | R-7-Hydroxy Warfarin Glucuronate + H2O => R-7-Hydroxywarfarin + D-glucuronate + 2 H+ | cytosol | - | 868181.3.2649_56.peg | -
R_8OH_WARF_GLC_GLCAASE: R-8-Hydroxywarfarin Glucuronate beta-glucuronidase | R-8-Hydroxywarfarin Glucuronate + H2O => R-8-Hydroxywarfarin + D-glucuronate + 2 H+ | cytosol | - | 868181.3.2649_56.peg | -
SCH_488128_GLCAASE: SCH 488128 beta-glucuronidase | H2O + SCH 488128 => Ezetimibe + D-glucuronate | cytosol | - | 868181.3.2649_56.peg | -
SCH_57871_GLC_GLCAASE: SCH 57871 Glucuronide beta-glucuronidase | H2O + SCH 57871 Glucuronide => D-glucuronate + SCH 57871 | cytosol | - | 868181.3.2649_56.peg | -
SELRdmqpp: Selenate reductase (2-demethylmenaquinone), periplasmatic | 2-Demethylmenaquinol 8 [cytosol] + selenate [periplasm] => 2-Demethylmenaquinone 8 [cytosol] + H2O [periplasm] + selenite [periplasm] | several | - | - | -
SELRmqpp: Selenate reductase (Menaquinol), periplasmatic | Menaquinol 8 [cytosol] + selenate [periplasm] => H2O [periplasm] + Menaquinone 8 [cytosol] + selenite [periplasm] | several | - | - | -
SFND_1689_GLC_GLCAASE: Nw 1689 Acyl Glucuronide beta-glucuronidase | H2O + Nw 1689 Acyl Glucuronide => D-glucuronate + H+ + Nw 1689 (N-Dealkylated Safinamide) | cytosol | - | 868181.3.2649_56.peg | -
SFTZ_GLC_GLCAASE: Sulfathiazole Glucuronide beta-glucuronidase | H2O + Sulfathiazole Glucuronide => D-glucuronate + Sulfathiazole | cytosol | - | 868181.3.2649_56.peg | -
SIMVGLUC_GLCAASE: simvastatin-acyl-glucuronide beta-glucuronidase | H2O + simvastatin-acyl-glucuronide => D-glucuronate + H+ + simvastatin dihydroxy acid form | cytosol | - | 868181.3.2649_56.peg | -
SMAP_GLC_GLCAASE: 2-Sulfamoylacetylphenol Glucuronide beta-glucuronidase | H2O + 2-Sulfamoylacetylphenol Glucuronide => D-glucuronate + H+ + 2-Sulfamoylacetylphenol | cytosol | - | 868181.3.2649_56.peg | -
SN38G_GLCAASE: SN38 glucuronide beta-glucuronidase | H2O + SN38 glucuronide => D-glucuronate + H+ + SN-38 | cytosol | - | 868181.3.2649_56.peg | -
SPZ_GLC_GLCAASE: Sulfinpyrazone Glucuronide beta-glucuronidase | H2O + Sulfinpyrazone Glucuronide => D-glucuronate + Sulfinpyrazone | cytosol | - | 868181.3.2649_56.peg | -
SPZ_SFN_GLC_GLCAASE: Sulfinpyrazone Sulfone Glucuronide beta-glucuronidase | H2O + Sulfinpyrazone Sulfone Glucuronide => D-glucuronate + Sulfinpyrazone Sulfone | cytosol | - | 868181.3.2649_56.peg | -
STG_M3_GLCAASE: Sitagliptin M3 (Ether Glucuronide Conjugate Of A Hydroxylated Derivative) beta-glucuronidase | H2O + Sitagliptin M3 (Ether Glucuronide Conjugate Of A Hydroxylated Derivative) => D-glucuronate + Sitagliptin | cytosol | - | 868181.3.2649_56.peg | -
STG_M4_GLCAASE: Sitagliptin M4 (N-Carbomyl Glucuronide Conjugate) beta-glucuronidase | H2O + H+ + Sitagliptin M4 (N-Carbomyl Glucuronide Conjugate) => CO2 + D-glucuronate + Sitagliptin | cytosol | - | 868181.3.2649_56.peg | -
S_4OH_WARF_GLC_GLCAASE: S-4-Hydroxywarfarin Glucuronate beta-glucuronidase | S-4-Hydroxywarfarin Glucuronate + H2O => S-4-Hydroxywarfarin + D-glucuronate + 2 H+ | cytosol | - | 868181.3.2649_56.peg | -
S_6OH_WARF_GLC_GLCAASE: S-6-Hydroxywarfarin Glucuronate beta-glucuronidase | S-6-Hydroxywarfarin Glucuronate + H2O => S-6-Hydroxywarfarin + D-glucuronate + 2 H+ | cytosol | - | 868181.3.2649_56.peg | -
TAT_GLCAASE: N-(2-Methyl-3-Chlorophenyl)-Anthranilic Acid beta-glucuronidase | H2O + N-(2-Methyl-3-Chlorophenyl)-Anthranilic Acid => D-glucuronate + H+ + Tolfenamic Acid | cytosol | - | 868181.3.2649_56.peg | -
TGZ_GLC_GLCAASE: Troglitazone Glucuronide beta-glucuronidase | H2O + Troglitazone Glucuronide => D-glucuronate + Troglitazone | cytosol | - | 868181.3.2649_56.peg | -
THD2pp: NAD(P) transhydrogenase, periplasmatic | 2 H+ [periplasm] + NADH [cytosol] + NADP+ [cytosol] => 2 H+ [cytosol] + NAD+ [cytosol] + NADPH [cytosol] | several | 1.6.1.1 | - | -
TLF_A_M1_GLCAASE: N-(2-Hydroxymethyl-3-Chlorophenyl)-Anthranilic Acid beta-glucuronidase | H2O + N-(2-Hydroxymethyl-3-Chlorophenyl)-Anthranilic Acid => D-glucuronate + H+ + Tolfenamic Acid 2 | cytosol | - | 868181.3.2649_56.peg | -
TLF_A_M2_GLCAASE: N-(2-Hydroxymethyl-3-Chloro-4-Hydroxyphenyl)-Anthranilic Acid beta-glucuronidase | H2O + N-(2-Hydroxymethyl-3-Chloro-4-Hydroxyphenyl)-Anthranilic Acid => D-glucuronate + H+ + Tolfenamic Acid 2A | cytosol | - | 868181.3.2649_56.peg | -
TLF_A_M3_GLCAASE: N-(2-Formyl-3-Chlorophenyl) Anthranilic Acid beta-glucuronidase | H2O + N-(2-Formyl-3-Chlorophenyl) Anthranilic Acid => D-glucuronate + H+ + Tolfenamic Acid 3 | cytosol | - | 868181.3.2649_56.peg | -
TLF_A_M4A_GLCAASE: Tolfenamic Acid M4A beta-glucuronidase | H2O + Tolfenamic Acid M4A => D-glucuronate + H+ + Tolfenamic Acid 1A | cytosol | - | 868181.3.2649_56.peg | -
TLF_A_M4_GLCAASE: N-(2-Methyl-3- Chloro-4-Hydroxyphenyl)-Anthranilic Acid beta-glucuronidase | H2O + N-(2-Methyl-3- Chloro-4-Hydroxyphenyl)-Anthranilic Acid => D-glucuronate + H+ + Tolfenamic Acid 1A | cytosol | - | 868181.3.2649_56.peg | -
TLF_A_M5A_GLCAASE: Tolfenamic Acid M5A beta-glucuronidase | H2O + Tolfenamic Acid M5A => D-glucuronate + Tolfenamic Acid 1B | cytosol | - | 868181.3.2649_56.peg | -
TLF_A_M5B_GLCAASE: Tolfenamic Acid M5B beta-glucuronidase | H2O + Tolfenamic Acid M5B => D-glucuronate + N-(2-Methyl-3-Chloro-5-Hydroxyphenyl)-Anthranilic Acid | cytosol | - | 868181.3.2649_56.peg | -
TLF_A_M5_GLCAASE: N-(2-Methyl-3-Chloro-5-Hydroxyphenyl)-Anthranilic Acid beta-glucuronidase | H2O + N-(2-Methyl-3-Chloro-5-Hydroxyphenyl)-Anthranilic Acid => D-glucuronate + H+ + Tolfenamic Acid 1B | cytosol | - | 868181.3.2649_56.peg | -
TLF_A_M6_GLCAASE: N-(2-Carboxy-3-Chlorophenyl)-Anthranilic Acid beta-glucuronidase | H2O + N-(2-Carboxy-3-Chlorophenyl)-Anthranilic Acid => D-glucuronate + H+ + Tolfenamic Acid 4 | cytosol | - | 868181.3.2649_56.peg | -
TLF_A_M9_GLCAASE: N-(2-Methyl-3-Chloro-4-Metoxyphenyl)-Anthranilic Acid beta-glucuronidase | H2O + N-(2-Methyl-3-Chloro-4-Metoxyphenyl)-Anthranilic Acid => D-glucuronate + H+ + Tolfenamic Acid 1X | cytosol | - | 868181.3.2649_56.peg | -
TLMS_GLC_GLCAASE: Telmisartan Glucuronide beta-glucuronidase | H2O + Telmisartan Glucuronide => D-glucuronate + H+ + Telmisartan | cytosol | - | 868181.3.2649_56.peg | -
TOLCP_AC_GLC_GLCAASE: Tolcapone N-Acetyl Amino Glucuronide beta-glucuronidase | H2O + Tolcapone N-Acetyl Amino Glucuronide => D-glucuronate + Tolcapone N-Acetyl Amino Metabolite | cytosol | - | 868181.3.2649_56.peg | -
TOLCP_AM_GLC_GLCAASE: Tolcapone Amine Glucuronide beta-glucuronidase | H2O + Tolcapone Amine Glucuronide => D-glucuronate + Tolcapone Amine Derivative | cytosol | - | 868181.3.2649_56.peg | -
TOLCP_GLC_GLCAASE: Tolcapone 3-Beta-D-Glucuronide beta-glucuronidase | H2O + Tolcapone 3-Beta-D-Glucuronide => D-glucuronate + Tolcapone | cytosol | - | 868181.3.2649_56.peg | -
TPNO_1GLC_4G_GLCAASE: Tempol 1-O-Glucuronide And 4-O-Glucoside beta-glucuronidase | H2O + Tempol 1-O-Glucuronide And 4-O-Glucoside => D-glucuronate + H+ + Tempol 4-O-Glucoside | cytosol | - | 868181.3.2649_56.peg | -
TPNO_4GLC_GLCAASE: Tempol 4-O-Glucuronide beta-glucuronidase | H2O + Tempol 4-O-Glucuronide => D-glucuronate + H+ + Tempol Hydroxylamine | cytosol | - | 868181.3.2649_56.peg | -
TSACMGLUC_GLCAASE: thiomethyl-sulphoxide-acetaminophen-glucuronide beta-glucuronidase | H2O + thiomethyl-sulphoxide-acetaminophen-glucuronide => D-glucuronate + thiomethyl-sulphoxide-conjugate-acetaminophen | cytosol | - | 868181.3.2649_56.peg | -
ELTR_M3_GLCAASE: Eltrombopag M3 (Glucuronide Conjugate) beta-glucuronidase | 2 S-Adenosyl-L-homocysteine + Eltrombopag M3 (Glucuronide Conjugate) + 4 H+ + 2 NADH => 2 S-Adenosyl-L-methionine + D-glucuronate + 2 NAD+ + Sb-611855 (Intermediate Of M3) | cytosol | - | 868181.3.2649_56.peg | -
GLC3MEACP_GLCAASE: glucuronide-conjugate of 3-methoxy-acetaminophen beta-glucuronidase | S-Adenosyl-L-methionine + glucuronide-conjugate of 3-methoxy-acetaminophen + H2O => 3-methoxy-acetaminophen + S-Adenosyl-L-homocysteine + D-glucuronate + H+ | cytosol | - | 868181.3.2649_56.peg | -